Path2Models BMID000000141795: Vitamin B6 metabolism
Organism: Thermococcus gammatolerans (strain DSM 15229 / JCM 11827 / EJ3)
2 reactions and 3 genes.
The model assigns no subsystems; reactions are grouped by the KEGG pathway of their KEGG reaction, so a group may be only a fragment of its pathway. Arrows are two-way because the pipeline did not curate directions.

reaction | equation | compartment | EC | gene rule | PMID
MNXR60414_i: Pyridoxal 5-phosphate synthase | H(+) + pyridoxal 5'-phosphate + 3 H2O + L-glutamate + phosphate ⇌ D-ribulose 5-phosphate(2-) + L-glutamine zwitterion + D-glyceraldehyde 3-phosphate | intracellular | 4.3.3.6 | pdxT [TGAM_0630] or pdxS [TGAM_0629] | -
MNXR239_i: O-Phospho-4-hydroxy-L-threonine phospho-lyase (adding water) | H2O + 4-(phosphonooxy)-L-threonine ⇌ 4-hydroxy-L-threonine + phosphate | intracellular | 4.2.3.1 | thrC [TGAM_1809] or thrC [TGAM_2077] | -